AGORA2 Escherichia coli 2534 86: Bile acid metabolism
Organism: Escherichia coli 2534 86
6 reactions and 2 genes.

reaction | equation | compartment | EC | gene rule | PMID
7-alpha-hydroxysteroid dehydrogenase | Cholate + NAD+ <=> 3alpha,12alpha-Dihydroxy-7-oxo-5beta-cholanate + H+ + NADH | cytosol | - | - | -
7-alpha hydroxysteroid dehydrogenase, NAD+ dependent, cholate specific, periplasmatic | Cholate [periplasm] + NAD+ [cytosol] <=> 3alpha,12alpha-Dihydroxy-7-oxo-5beta-cholanate [periplasm] + H+ [cytosol] + NADH [cytosol] | several | - | - | -
7-alpha hydroxysteroid dehydrogenase, NAD+ dependent, chenodeoxycholate specific, periplasmatic | chenodeoxycholate [periplasm] + NAD+ [cytosol] <=> 7-Dehydrochenodeoxycholate [periplasm] + H+ [cytosol] + NADH [cytosol] | several | - | - | -
Glycodeoxycholate hydrolysis by bile salt hydrolase (EC 3.5.1.24), periplasmatic | Glycodeoxycholic Acid + H2O => deoxycholic acid + Glycine + H+ | periplasm | - | - | -
rxn03289 | 3alpha,7alpha,12alpha,24-Tetrahydroxy-5beta-cholestanoyl-CoA + NAD+ <=> 3alpha,7alpha,12alpha-trihydroxy-24-oxo-5beta-cholestan-26-oyl-CoA(4-) + H+ + NADH | cytosol | - | EC253486_RS09690 or EC253486_RS02200 | -
Taurodeoxycholate hydrolysis by bile salt hydrolase (EC 3.5.1.24), periplasmatic | H2O + Taurodeoxycholic acid => deoxycholic acid + Taurine | periplasm | - | - | -

Genes: EC253486_RS09690, EC253486_RS02200